One subsystem of Path2Models BMID000000142419, a genome-scale metabolic model of Desulfosporosinus meridiei (strain ATCC BAA-275 / DSM 13257 / NCIMB 13706 / S10): 8 reactions and 7 genes.
The model assigns no subsystems; reactions are grouped by the KEGG pathway of their KEGG reaction, so a group may be only a fragment of its pathway. Arrows are two-way because the pipeline did not curate directions.

1. D-fructose-1,6-bisphosphate D-glyceraldehyde-3-phosphate-lyase (glycerone-phosphate-forming), EC 4.1.2.13
   D-fructofuranose 1,6-bisphosphate(4-) <=> D-glyceraldehyde 3-phosphate + glycerone phosphate  (intracellular)
   Genes: Desmer_4580
   KEGG R01068, R01070

2. D-glyceraldehyde-3-phosphate aldose-ketose-isomerase, EC 5.3.1.1
   glycerone phosphate <=> D-glyceraldehyde 3-phosphate  (intracellular)
   Genes: Desmer_4498
   KEGG R01015

3. D-Fructose 1-phosphate D-glyceraldehyde-3-phosphate-lyase, EC 4.1.2.13
   D-glyceraldehyde + glycerone phosphate <=> D-fructofuranose 1-phosphate(2-)  (intracellular)
   Genes: Desmer_4580
   KEGG R02568

4. L-Fuculose-1-phosphate lactaldehyde-lyase, EC 4.1.2.17
   (S)-lactaldehyde + glycerone phosphate <=> L-fuculose 1-phosphate(2-)  (intracellular)
   Genes: Desmer_1657
   KEGG R02262

5. ATP:D-fructose-6-phosphate 1-phosphotransferase, EC 2.7.1.11
   H(+) + D-fructofuranose 1,6-bisphosphate(4-) + ADP <=> ATP + beta-D-fructofuranose 6-phosphate(2-)  (intracellular)
   Genes: Desmer_0760 or Desmer_2622 or Desmer_4578
   KEGG R00756, R04779

6. D-Fructose-1,6-bisphosphate 1-phosphohydrolase, EC 3.1.3.11
   H2O + D-fructofuranose 1,6-bisphosphate(4-) <=> beta-D-fructofuranose 6-phosphate(2-) + phosphate  (intracellular)
   Genes: Desmer_4578 or Desmer_0760 or Desmer_2622
   KEGG R00762, R04780

7. diphosphate:D-fructose-6-phosphate 1-phosphotransferase, EC 2.7.1.90
   H(+) + D-fructofuranose 1,6-bisphosphate(4-) + phosphate <=> diphosphate(3-) + beta-D-fructofuranose 6-phosphate(2-)  (intracellular)
   Genes: Desmer_0760 or Desmer_2622 or Desmer_4578
   KEGG R00764, R02073

8. D-Glucitol:NAD+ 2-oxidoreductase, EC 1.1.1.12, 1.1.1.14, 1.1.1.15, 1.1.1.9
   H(+) + NADH(2-) + beta-D-fructofuranose <=> D-glucitol + NAD(+)  (intracellular)
   Genes: Desmer_2255
   KEGG R00875

Subsystem: Fructose and mannose metabolism